Sulfur metabolism in Bacillus pumilus
Subsystem of KBase model GCF_001578205.1, a genome-scale metabolic model of Bacillus pumilus. It holds 3 reactions and 3 genes.
The model file names no subsystems; reactions are grouped by the subsystem or pathway that their identifiers have in BiGG, VMH, KEGG or MetaCyc, so a group may be only a fragment of its pathway.

reaction | equation | compartment | EC | gene rule | PMID
AMP,sulfite:thioredoxin-disulfide oxidoreductase(adenosine-5'-phosphosulfate-forming) | APS + trdrd -> AMP + H+ + Sulfite + trdox | cytosol | 1.8.4.10 | UP12_RS07575 | -
hydrogen-sulfide:NADP+ oxidoreductase | 3 H2O + 3 NADP + H2S <-> 3 NADPH + 3 H+ + Sulfite | cytosol | 1.8.1.2, 1.8.2.2 | UP12_RS09105 and UP12_RS09100 | -
adenosine 3',5'-bisphosphate,sulfite:oxidized-thioredoxin oxidoreductase (3'-phosphoadenosine-5'-phosphosulfate -forming) | 3-phosphoadenylylsulfate + trdrd -> Adenosine 3-5-bisphosphate + H+ + Sulfite + trdox | cytosol | 1.8.4.8 | UP12_RS07575 | -

Genes: UP12_RS07575, UP12_RS09105, UP12_RS09100